Pathway: Metabolic pathways - Crenobacter cavernae (part 6 of 8)
KEGG pathway ccah01100
Organism: Crenobacter cavernae (Prokaryotes > Bacteria > Betaproteobacteria > Crenobacter)
The steps and any description are KEGG's general ones. This genome's genes are matched to them by orthology.

[Further reactions]
Fumarate <=> L-Aspartate. L-Aspartate <=> Fumarate + Ammonia (R00490, EC 4.3.1.1). Catalysed by aspartate ammonia-lyase: aspA (DWG20_00910).
L-Glutamate <=> L-Glutamine. L-Glutamine + H2O <=> L-Glutamate + Ammonia (R00256, EC 6.3.5.5). Catalysed by carbamoyl-phosphate synthase large subunit: DWG20_02480; carbamoyl-phosphate synthase small subunit: DWG20_02490.
L-Glutamate <=> D-Glutamate (R00260, EC 5.1.1.3). Catalysed by glutamate racemase: DWG20_02515.
2-Oxoglutarate <=> L-Glutamate. 2 L-Glutamate + NADP+ <=> L-Glutamine + 2-Oxoglutarate + NADPH + H+ (R00114, EC 1.4.1.13). Catalysed by glutamate synthase (NADPH) large chain: DWG20_07840; glutamate synthase (NADPH) small chain: DWG20_07845.
L-Glutamate <=> (S)-1-Pyrroline-5-carboxylate. (S)-1-Pyrroline-5-carboxylate + NAD+ + 2 H2O <=> L-Glutamate + NADH + H+ (R00707, EC 1.2.1.88). Catalysed by RHH-type transcriptional regulator, proline utilization regulon repressor / proline dehydrogenase / delta 1-pyrroline-5-carboxylate dehydrogenase: DWG20_14965.
2-Oxoglutarate <=> L-Glutamate. L-Glutamate + NAD+ + H2O <=> 2-Oxoglutarate + Ammonia + NADH + H+ (R00243, EC 1.4.1.2). Catalysed by glutamate dehydrogenase: DWG20_15700.
Glyoxylate <=> 2-Hydroxy-3-oxopropanoate. 2 Glyoxylate <=> 2-Hydroxy-3-oxopropanoate + CO2 (R00013, EC 4.1.1.47). Catalysed by tartronate-semialdehyde synthase: gcl (DWG20_00785).
L-erythro-4-Hydroxyglutamate <=> L-1-Pyrroline-3-hydroxy-5-carboxylate. L-1-Pyrroline-3-hydroxy-5-carboxylate + NAD+ + 2 H2O <=> L-erythro-4-Hydroxyglutamate + NADH + H+ (R04444, EC 1.2.1.88). Catalysed by RHH-type transcriptional regulator, proline utilization regulon repressor / proline dehydrogenase / delta 1-pyrroline-5-carboxylate dehydrogenase: DWG20_14965.
L-erythro-4-Hydroxyglutamate <=> L-1-Pyrroline-3-hydroxy-5-carboxylate. L-1-Pyrroline-3-hydroxy-5-carboxylate + NADP+ + 2 H2O <=> L-erythro-4-Hydroxyglutamate + NADPH + H+ (R04445, EC 1.2.1.88). Catalysed by RHH-type transcriptional regulator, proline utilization regulon repressor / proline dehydrogenase / delta 1-pyrroline-5-carboxylate dehydrogenase: DWG20_14965.
L-erythro-4-Hydroxyglutamate <=> L-4-Hydroxyglutamate semialdehyde. L-erythro-4-Hydroxyglutamate + NADH + H+ <=> L-4-Hydroxyglutamate semialdehyde + NAD+ + H2O (R05051, EC 1.2.1.88). Catalysed by RHH-type transcriptional regulator, proline utilization regulon repressor / proline dehydrogenase / delta 1-pyrroline-5-carboxylate dehydrogenase: DWG20_14965.
Hydroxypyruvate <=> 2-Hydroxy-3-oxopropanoate (R01394, EC 5.3.1.22). Catalysed by hydroxypyruvate isomerase: hyi (DWG20_00780).
Glycine <=> L-2-Amino-3-oxobutanoic acid. Acetyl-CoA + Glycine <=> CoA + L-2-Amino-3-oxobutanoic acid (R00371, EC 2.3.1.29). Catalysed by glycine C-acetyltransferase: DWG20_09015.
Glycine <=> L-Threonine. L-Threonine <=> Glycine + Acetaldehyde (R00751, EC 4.1.2.48). Catalysed by threonine aldolase: DWG20_04350.
L-Threonine <=> L-2-Amino-3-oxobutanoic acid. L-Threonine + NAD+ <=> L-2-Amino-3-oxobutanoic acid + NADH + H+ (R01465, EC 1.1.1.103). Catalysed by threonine 3-dehydrogenase: DWG20_09020.
Acetate <=> Acetyl adenylate. ATP + Acetate <=> Diphosphate + Acetyl adenylate (R00316, EC 6.2.1.1). Catalysed by acetyl-CoA synthetase: acs.
Acetyl adenylate <=> Acetyl-CoA. Acetyl adenylate + CoA <=> AMP + Acetyl-CoA (R00236, EC 6.2.1.1). Catalysed by acetyl-CoA synthetase: acs.
Acetaldehyde <=> Acetate. Acetaldehyde + NAD+ + H2O <=> Acetate + NADH + H+ (R00710, EC 1.2.1.3). Catalysed by aldehyde dehydrogenase (NAD+): DWG20_01485.
alpha-D-Ribose 1,2-cyclic phosphate 5-phosphate <=> D-Ribose 1,5-bisphosphate. alpha-D-Ribose 1,2-cyclic phosphate 5-phosphate + H2O <=> D-Ribose 1,5-bisphosphate (R10205, EC 3.1.4.55). Catalysed by phosphoribosyl 1,2-cyclic phosphate phosphodiesterase: DWG20_01895.
Acetyl phosphate <=> Acetate. Acetyl phosphate + H2O <=> Acetate + Orthophosphate (R00317, EC 3.6.1.7). Catalysed by acylphosphatase: DWG20_15140.
Pyruvate <=> Acetyl-CoA. Pyruvate + CoA + NAD+ <=> Acetyl-CoA + CO2 + NADH + H+ (R00209, EC 1.2.1.104). Catalysed by pyruvate dehydrogenase E1 component: aceE (DWG20_06485); dihydrolipoyl dehydrogenase: lpdA, DWG20_13515; pyruvate dehydrogenase E2 component (dihydrolipoyllysine-residue acetyltransferase): aceF (DWG20_06490).
Pyruvate <=> (R)-Lactate. (R)-Lactate + Acceptor <=> Pyruvate + Reduced acceptor (R00297, EC 1.1.99.6). Catalysed by D-lactate dehydrogenase: DWG20_15045.
D-Alanine <=> D-Alanyl-D-alanine. ATP + 2 D-Alanine <=> ADP + Orthophosphate + D-Alanyl-D-alanine (R01150, EC 6.3.2.4). Catalysed by D-alanine-D-alanine ligase: DWG20_04470.
Pyruvate <=> Mercaptopyruvate. Mercaptopyruvate + Thioredoxin <=> Hydrogen sulfide + Pyruvate + Thioredoxin disulfide (R03105, EC 2.8.1.2). Catalysed by thiosulfate/3-mercaptopyruvate sulfurtransferase: DWG20_03940.
L-Cysteine <=> D-Cysteine (R00903, EC 5.1.1.10). Catalysed by amino-acid racemase: DWG20_00505; amino-acid racemase: DWG20_03905.
L-Cysteine + [Enzyme]-cysteine <=> [Enzyme]-S-sulfanylcysteine. [Enzyme]-cysteine + L-Cysteine <=> [Enzyme]-S-sulfanylcysteine + L-Alanine (R07460, EC 2.8.1.7). Catalysed by cysteine desulfurase: DWG20_08735.
Sulfoacetaldehyde <=> Acetyl phosphate. Sulfoacetaldehyde + Orthophosphate <=> Acetyl phosphate + Sulfite (R05651, EC 2.3.3.15). Catalysed by sulfoacetaldehyde acetyltransferase: xsc (DWG20_00040), xsc (DWG20_15760), xsc (DWG20_15795).
Taurine <=> Sulfoacetaldehyde. Taurine + H2O + 2 Ferricytochrome c <=> Sulfoacetaldehyde + Ammonia + 2 Ferrocytochrome c + 2 H+ (R01685, EC 1.4.2.-). Catalysed by taurine dehydrogenase small subunit: DWG20_00085; taurine dehydrogenase large subunit: DWG20_00090.
Phosphoenolpyruvate <=> Pyruvate. Nucleoside triphosphate + Pyruvate <=> NDP + Phosphoenolpyruvate (R02320, EC 2.7.1.40). Catalysed by pyruvate kinase: pyk.
Oxaloacetate <=> L-Aspartate. L-Aspartate + H2O + Oxygen <=> Oxaloacetate + Ammonia + Hydrogen peroxide (R00357, EC 1.4.3.16). Catalysed by L-aspartate oxidase: DWG20_14725.
Glyoxylate <=> Glycolate. Glycolate + NAD+ <=> Glyoxylate + NADH + H+ (R00717, EC 1.1.1.29). Catalysed by glycerate dehydrogenase: DWG20_02410.
2-Oxoglutarate <=> Succinyl-CoA. 2-Oxoglutarate + CoA + NAD+ <=> Succinyl-CoA + CO2 + NADH + H+ (R08549, EC 1.2.1.105). Catalysed by 2-oxoglutarate dehydrogenase E1 component: DWG20_00975; dihydrolipoyl dehydrogenase: lpdA, DWG20_13515; 2-oxoglutarate dehydrogenase E2 component (dihydrolipoamide succinyltransferase): DWG20_00970.
L-Glutamine <=> D-Glutamine (R00579, EC 5.1.1.10). Catalysed by amino-acid racemase: DWG20_00505; amino-acid racemase: DWG20_03905.
5'-Methylthioadenosine <=> 5'-S-Methyl-5'-thioinosine. 5'-Methylthioadenosine + H2O <=> 5'-S-Methyl-5'-thioinosine + Ammonia (R09660, EC 3.5.4.31). Catalysed by 5-methylthioadenosine/S-adenosylhomocysteine deaminase: DWG20_01115.
5'-S-Methyl-5'-thioinosine <=> S-Methyl-5-thio-D-ribose 1-phosphate. 5'-S-Methyl-5'-thioinosine + Orthophosphate <=> Hypoxanthine + S-Methyl-5-thio-D-ribose 1-phosphate (R09668, EC 2.4.2.44). Catalysed by 5'-methylthioinosine phosphorylase: DWG20_07895.
(S)-Methylmalonate semialdehyde <=> Propanoyl-CoA. (S)-Methylmalonate semialdehyde + CoA + NAD+ <=> Propanoyl-CoA + CO2 + NADH + H+ (R00935, EC 1.2.1.27). Catalysed by malonate-semialdehyde dehydrogenase (acetylating) / methylmalonate-semialdehyde dehydrogenase: mmsA.
(S)-Methylmalonate semialdehyde <=> Methylmalonate. (S)-Methylmalonate semialdehyde + NAD+ + H2O <=> Methylmalonate + NADH + H+ (R03869, EC 1.2.1.3). Catalysed by aldehyde dehydrogenase (NAD+): DWG20_01485.
(S)-Methylmalonate semialdehyde <=> L-3-Aminoisobutanoate. L-Alanine + (S)-Methylmalonate semialdehyde <=> Pyruvate + L-3-Aminoisobutanoate (R04187, EC 2.6.1.18). Catalysed by beta-alanine--pyruvate transaminase: DWG20_08555.
2-Methylpropanoyl-CoA <=> [Dihydrolipoyllysine-residue (2-methylpropanoyl)transferase] S-(2-methylpropanoyl)dihydrolipoyllysine. 2-Methylpropanoyl-CoA + Enzyme N6-(dihydrolipoyl)lysine <=> CoA + [Dihydrolipoyllysine-residue (2-methylpropanoyl)transferase] S-(2-methylpropanoyl)dihydrolipoyllysine (R02662, EC 2.3.1.168). Catalysed by 2-oxoisovalerate dehydrogenase E2 component (dihydrolipoyl transacylase): DWG20_14295.
(9Z,12Z,15Z)-Octadecatrienoic acid <=> Phosphatidylcholine. Phosphatidylcholine + H2O <=> 1-Acyl-sn-glycero-3-phosphocholine + (9Z,12Z,15Z)-Octadecatrienoic acid (R07859, EC 3.1.1.4). Catalysed by phospholipase A1/A2: DWG20_01990.
(9Z,12Z,15Z)-Octadecatrienoic acid <=> Phosphatidylcholine. Phosphatidylcholine + H2O <=> 2-Acyl-sn-glycero-3-phosphocholine + (9Z,12Z,15Z)-Octadecatrienoic acid (R07860, EC 3.1.1.32). Catalysed by phospholipase A1/A2: DWG20_01990.
D-Phenylalanine <=> Phenylpyruvate. D-Phenylalanine + H2O + Quinone <=> Phenylpyruvate + Ammonia + Hydroquinone (R01374, EC 1.4.5.1). Catalysed by D-amino-acid dehydrogenase: DWG20_08330, DWG20_15605, DWG20_15750.
Phenylpyruvate <=> 2-Hydroxyphenylacetate. Phenylpyruvate + Oxygen <=> 2-Hydroxyphenylacetate + CO2 (R01372, EC 1.13.11.27). Catalysed by 4-hydroxyphenylpyruvate dioxygenase: hppD.
Phenylacetic acid <=> Phenylacetaldehyde. Phenylacetaldehyde + NAD+ + H2O <=> Phenylacetic acid + NADH + H+ (R02536, EC 1.2.1.39). Catalysed by phenylacetaldehyde dehydrogenase: DWG20_08625.
L-Phenylalanine <=> L-Tyrosine. Tetrahydrobiopterin + L-Phenylalanine + Oxygen <=> Dihydrobiopterin + L-Tyrosine + H2O (R01795, EC 1.14.16.1). Catalysed by phenylalanine-4-hydroxylase: DWG20_08185.
4-Hydroxyphenylacetaldehyde <=> 4-Hydroxyphenylacetate. 4-Hydroxyphenylacetaldehyde + NAD+ + H2O <=> 4-Hydroxyphenylacetate + NADH + H+ (R02695, EC 1.2.1.39). Catalysed by phenylacetaldehyde dehydrogenase: DWG20_08625.
Itaconate <=> Itaconyl-CoA. ATP + Itaconate + CoA <=> ADP + Orthophosphate + Itaconyl-CoA (R02404, EC 6.2.1.5). Catalysed by succinyl-CoA synthetase alpha subunit: DWG20_00955; succinyl-CoA synthetase beta subunit: DWG20_00960.
GTP <=> Guanosine 3'-diphosphate 5'-triphosphate. ATP + GTP <=> AMP + Guanosine 3'-diphosphate 5'-triphosphate (R00429, EC 2.7.6.5). Catalysed by GTP pyrophosphokinase: DWG20_08300; GTP diphosphokinase / guanosine-3',5'-bis(diphosphate) 3'-diphosphatase: DWG20_02335.
Guanosine 3'-diphosphate 5'-triphosphate <=> Guanosine 3',5'-bis(diphosphate). Guanosine 3'-diphosphate 5'-triphosphate + H2O <=> Guanosine 3',5'-bis(diphosphate) + Orthophosphate (R03409, EC 3.6.1.11, 3.6.1.40). Catalysed by exopolyphosphatase / guanosine-5'-triphosphate,3'-diphosphate pyrophosphatase: ppx (DWG20_15510).
Guanosine 3',5'-bis(diphosphate) <=> GDP. Guanosine 3',5'-bis(diphosphate) + H2O <=> GDP + Diphosphate (R00336, EC 3.1.7.2). Catalysed by GTP diphosphokinase / guanosine-3',5'-bis(diphosphate) 3'-diphosphatase: DWG20_02335.
GDP <=> GTP. GTP + Pyruvate <=> GDP + Phosphoenolpyruvate (R00430, EC 2.7.1.40). Catalysed by pyruvate kinase: pyk.
Guanine <=> GMP. GMP + Diphosphate <=> Guanine + 5-Phospho-alpha-D-ribose 1-diphosphate (R01229, EC 2.4.2.22, 2.4.2.8). Catalysed by hypoxanthine phosphoribosyltransferase: DWG20_07890; xanthine phosphoribosyltransferase: DWG20_06695.
Xanthine <=> Xanthosine 5'-phosphate. Xanthosine 5'-phosphate + Diphosphate <=> Xanthine + 5-Phospho-alpha-D-ribose 1-diphosphate (R02142, EC 2.4.2.22, 2.4.2.8). Catalysed by hypoxanthine phosphoribosyltransferase: DWG20_07890; xanthine phosphoribosyltransferase: DWG20_06695.
Xanthosine 5'-phosphate <=> Xanthosine. Xanthosine 5'-phosphate + H2O <=> Xanthosine + Orthophosphate (R02719, EC 3.1.3.5). Catalysed by 5'-nucleotidase: DWG20_05330; 5'/3'-nucleotidase: DWG20_08390.
Xanthosine <=> Xanthine. Xanthosine + Orthophosphate <=> Xanthine + alpha-D-Ribose 1-phosphate (R02297, EC 2.4.2.1). Catalysed by purine/pyrimidine-nucleoside phosphorylase: DWG20_14390.
dGTP <=> dGMP. dGTP + H2O <=> dGMP + Diphosphate (R01855, EC 3.6.1.-). Catalysed by XTP/dITP diphosphohydrolase: rdgB (DWG20_07970).
dGTP <=> Deoxyguanosine. dGTP + H2O <=> Deoxyguanosine + Triphosphate (R01856, EC 3.1.5.1). Catalysed by dGTPase: DWG20_12125.
Deoxyguanosine <=> dGMP. dGMP + H2O <=> Deoxyguanosine + Orthophosphate (R01968, EC 3.1.3.5). Catalysed by 5'-nucleotidase: DWG20_05330; 5'/3'-nucleotidase: DWG20_08390.
Dihydrofolate <=> Folate. Dihydrofolate + NAD+ <=> Folate + NADH + H+ (R02235, EC 1.5.1.3). Catalysed by dihydrofolate reductase: DWG20_01130.
Folate <=> Tetrahydrofolate. Tetrahydrofolate + 2 NAD+ <=> Folate + 2 NADH + 2 H+ (R00937, EC 1.5.1.3). Catalysed by dihydrofolate reductase: DWG20_01130.
Tetrahydrofolate <=> 10-Formyltetrahydrofolate. 10-Formyltetrahydrofolate + H2O <=> Formate + Tetrahydrofolate (R00944, EC 3.5.1.10). Catalysed by formyltetrahydrofolate deformylase: purU (DWG20_08575), purU (DWG20_10085).
Folinic acid <=> 5,10-Methenyltetrahydrofolate. ATP + Folinic acid + H+ <=> ADP + Orthophosphate + 5,10-Methenyltetrahydrofolate (R02301, EC 6.3.3.2). Catalysed by 5-formyltetrahydrofolate cyclo-ligase: DWG20_06400.
Tetrahydrofolate <=> 10-Formyltetrahydrofolate. L-Methionyl-tRNA + 10-Formyltetrahydrofolate <=> Tetrahydrofolate + N-Formylmethionyl-tRNA (R03940, EC 2.1.2.9). Catalysed by methionyl-tRNA formyltransferase: DWG20_03770.
Tetrahydrofolate <=> 5,10-Methenyltetrahydrofolate. 5'-Phosphoribosylglycinamide + 5,10-Methenyltetrahydrofolate + H2O <=> 5'-Phosphoribosyl-N-formylglycinamide + Tetrahydrofolate (R04326, EC 2.1.2.2). Catalysed by phosphoribosylglycinamide formyltransferase 1: DWG20_02065.
Folate <=> Tetrahydrofolate. Tetrahydrofolate + 2 NADP+ <=> Folate + 2 NADPH + 2 H+ (R00940, EC 1.5.1.3). Catalysed by dihydrofolate reductase: DWG20_01130.
Dihydrofolate <=> Folate. Dihydrofolate + NADP+ <=> Folate + NADPH + H+ (R02236, EC 1.5.1.3). Catalysed by dihydrofolate reductase: DWG20_01130.
Thiosulfate <=> Sulfite. Thiosulfate + Cyanide ion <=> Sulfite + Thiocyanate (R01931, EC 2.8.1.1). Catalysed by thiosulfate/3-mercaptopyruvate sulfurtransferase: DWG20_03940; thiosulfate sulfurtransferase: DWG20_04840.
P1,P4-Bis(5'-adenosyl)tetraphosphate <=> ADP. P1,P4-Bis(5'-adenosyl)tetraphosphate + H2O <=> 2 ADP (R00125, EC 3.6.1.41). Catalysed by bis(5'-nucleosyl)-tetraphosphatase (symmetrical): DWG20_07740.
AMP <=> Adenine. AMP + H2O <=> Adenine + D-Ribose 5-phosphate (R00182, EC 3.2.2.4). Catalysed by AMP nucleosidase: DWG20_14595.
AMP <=> Adenosine. ATP + Adenosine <=> ADP + AMP (R00185, EC 2.7.1.20). Catalysed by adenosine kinase: DWG20_03715.
Adenosine <=> Adenine. Adenosine + Orthophosphate <=> Adenine + alpha-D-Ribose 1-phosphate (R01561, EC 2.4.2.1). Catalysed by purine-nucleoside/S-methyl-5'-thioadenosine phosphorylase / adenosine deaminase: pgeF; purine/pyrimidine-nucleoside phosphorylase: DWG20_14390.
AMP <=> Adenine. AMP + Diphosphate <=> Adenine + 5-Phospho-alpha-D-ribose 1-diphosphate (R00190, EC 2.4.2.7). Catalysed by adenine phosphoribosyltransferase: DWG20_02360.
dATP <=> dADP. dATP + Pyruvate <=> dADP + Phosphoenolpyruvate (R01138, EC 2.7.1.40). Catalysed by pyruvate kinase: pyk.
dADP <=> dAMP. ATP + dAMP <=> ADP + dADP (R01547, EC 2.7.4.3). Catalysed by adenylate kinase: DWG20_01695.
dAMP <=> Deoxyadenosine. dAMP + H2O <=> Deoxyadenosine + Orthophosphate (R02088, EC 3.1.3.5). Catalysed by 5'-nucleotidase: DWG20_05330; 5'/3'-nucleotidase: DWG20_08390.
L-Methionine <=> L-Methionine S-oxide. L-Methionine + Thioredoxin disulfide + H2O <=> L-Methionine S-oxide + Thioredoxin (R02025, EC 1.8.4.14). Catalysed by L-methionine (R)-S-oxide reductase: DWG20_13430.
Cob(I)yrinate a,c diamide <=> Adenosyl cobyrinate a,c diamide. Cob(I)yrinate a,c diamide + ATP <=> Adenosyl cobyrinate a,c diamide + Triphosphate (R05220, EC 2.5.1.17). Catalysed by cob(I)alamin adenosyltransferase: DWG20_11470; cob(I)alamin adenosyltransferase: cobO.
1-(5'-Phosphoribosyl)-5-amino-4-imidazolecarboxamide <=> 5-Amino-4-imidazolecarboxyamide. 1-(5'-Phosphoribosyl)-5-amino-4-imidazolecarboxamide + Diphosphate <=> 5-Amino-4-imidazolecarboxyamide + 5-Phospho-alpha-D-ribose 1-diphosphate (R04378, EC 2.4.2.7). Catalysed by adenine phosphoribosyltransferase: DWG20_02360.
Hypoxanthine <=> Adenine. Adenine + H2O <=> Hypoxanthine + Ammonia (R01244, EC 3.5.4.2). Catalysed by adenine deaminase: DWG20_14955.
IMP <=> Hypoxanthine. IMP + Diphosphate <=> Hypoxanthine + 5-Phospho-alpha-D-ribose 1-diphosphate (R01132, EC 2.4.2.8). Catalysed by hypoxanthine phosphoribosyltransferase: DWG20_07890.
IMP <=> GMP. IMP + Ammonia + NADP+ <=> GMP + NADPH + H+ (R01134, EC 1.7.1.7). Catalysed by GMP reductase: DWG20_11415.
Dimethylallyl diphosphate <=> tRNA containing 6-isopentenyladenosine. Dimethylallyl diphosphate + tRNA adenine <=> Diphosphate + tRNA containing 6-isopentenyladenosine (R01122, EC 2.5.1.75). Catalysed by tRNA dimethylallyltransferase: DWG20_00510.
3-Methyl-2-oxobutanoic acid <=> L-Valine. L-Valine + Pyruvate <=> 3-Methyl-2-oxobutanoic acid + L-Alanine (R01215, EC 2.6.1.66). Catalysed by alanine-synthesizing transaminase: DWG20_02150.
3-Methyl-2-oxobutanoic acid <=> [Dihydrolipoyllysine-residue (2-methylpropanoyl)transferase] S-(2-methylpropanoyl)dihydrolipoyllysine. 3-Methyl-2-oxobutanoic acid + Enzyme N6-(lipoyl)lysine <=> [Dihydrolipoyllysine-residue (2-methylpropanoyl)transferase] S-(2-methylpropanoyl)dihydrolipoyllysine + CO2 (R01701, EC 1.2.4.4). Catalysed by 2-oxoisovalerate dehydrogenase E1 component subunit alpha: pdhA; 2-oxoisovalerate dehydrogenase E1 component subunit beta: DWG20_14300.
2-Oxobutanoate <=> 2-(alpha-Hydroxypropyl)thiamine diphosphate. 2-Oxobutanoate + Thiamin diphosphate <=> 2-(alpha-Hydroxypropyl)thiamine diphosphate + CO2 (R10996, EC 1.2.4.4). Catalysed by 2-oxoisovalerate dehydrogenase E1 component subunit alpha: pdhA; 2-oxoisovalerate dehydrogenase E1 component subunit beta: DWG20_14300.
2-(alpha-Hydroxypropyl)thiamine diphosphate <=> Enzyme N6-(S-propyldihydrolipoyl)lysine. 2-(alpha-Hydroxypropyl)thiamine diphosphate + Enzyme N6-(lipoyl)lysine <=> Enzyme N6-(S-propyldihydrolipoyl)lysine + Thiamin diphosphate (R10997, EC 1.2.4.4). Catalysed by 2-oxoisovalerate dehydrogenase E1 component subunit alpha: pdhA; 2-oxoisovalerate dehydrogenase E1 component subunit beta: DWG20_14300.
(S)-3-Methyl-2-oxopentanoic acid <=> [Dihydrolipoyllysine-residue (2-methylpropanoyl)transferase] S-(2-methylbutanoyl)dihydrolipoyllysine. (S)-3-Methyl-2-oxopentanoic acid + Enzyme N6-(lipoyl)lysine <=> [Dihydrolipoyllysine-residue (2-methylpropanoyl)transferase] S-(2-methylbutanoyl)dihydrolipoyllysine + CO2 (R04225, EC 1.2.4.4). Catalysed by 2-oxoisovalerate dehydrogenase E1 component subunit alpha: pdhA; 2-oxoisovalerate dehydrogenase E1 component subunit beta: DWG20_14300.
(S)-2-Methylbutanoyl-CoA <=> [Dihydrolipoyllysine-residue (2-methylpropanoyl)transferase] S-(2-methylbutanoyl)dihydrolipoyllysine. (S)-2-Methylbutanoyl-CoA + Enzyme N6-(dihydrolipoyl)lysine <=> CoA + [Dihydrolipoyllysine-residue (2-methylpropanoyl)transferase] S-(2-methylbutanoyl)dihydrolipoyllysine (R03174, EC 2.3.1.168). Catalysed by 2-oxoisovalerate dehydrogenase E2 component (dihydrolipoyl transacylase): DWG20_14295.
D-Fructose <=> D-Fructose 6-phosphate. ATP + D-Fructose <=> ADP + D-Fructose 6-phosphate (R00760, EC 2.7.1.4). Catalysed by fructokinase: DWG20_04015.
D-Fructose 1-phosphate <=> Glycerone phosphate. D-Fructose 1-phosphate <=> Glycerone phosphate + D-Glyceraldehyde (R02568, EC 4.1.2.13). Catalysed by fructose-bisphosphate aldolase, class II: DWG20_05305.
D-Mannose <=> D-Mannose 6-phosphate. Protein N(pi)-phospho-L-histidine + D-Mannose <=> Protein histidine + D-Mannose 6-phosphate (R02630, EC 2.7.1.191). Catalysed by mannose PTS system EIIA component: DWG20_07410.
beta-D-Glucose <=> beta-D-Glucose 6-phosphate. ATP + beta-D-Glucose <=> ADP + beta-D-Glucose 6-phosphate (R01600, EC 2.7.1.2). Catalysed by glucokinase: DWG20_12260.
CTP <=> CMP. CTP + H2O <=> CMP + Diphosphate (R00515, EC 3.6.1.-). Catalysed by nucleoside triphosphate pyrophosphatase: DWG20_04215.
CMP <=> Cytidine. CMP + H2O <=> Cytidine + Orthophosphate (R00511, EC 3.1.3.5). Catalysed by 5'-nucleotidase: DWG20_05330; 5'/3'-nucleotidase: DWG20_08390.
Cytidine <=> Cytosine. Cytidine + Orthophosphate <=> Cytosine + alpha-D-Ribose 1-phosphate (R02296, EC 2.4.2.2). Catalysed by purine/pyrimidine-nucleoside phosphorylase: DWG20_14390.
CDP <=> CMP. ATP + CMP <=> ADP + CDP (R00512, EC 2.7.4.25). Catalysed by CMP/dCMP kinase: DWG20_09775.
dCTP <=> dUTP. dCTP + H2O <=> dUTP + Ammonia (R02325, EC 3.5.4.13). Catalysed by dCTP deaminase: DWG20_00355.
dUDP <=> dUMP. ATP + dUMP <=> ADP + dUDP (R02098, EC 2.7.4.9). Catalysed by dTMP kinase: DWG20_01915.
L-Serine <=> D-Serine (R00589, EC 5.1.1.10). Catalysed by amino-acid racemase: DWG20_00505; amino-acid racemase: DWG20_03905.
D-Serine <=> Pyruvate. D-Serine <=> Pyruvate + Ammonia (R00221, EC 4.3.1.18). Catalysed by D-serine dehydratase: DWG20_09745.
L-Serine <=> Dehydroalanine. L-Serine <=> Dehydroalanine + H2O (R00590, EC 4.3.1.17). Catalysed by L-serine dehydratase: DWG20_08590, DWG20_15560.
L-Serine <=> 5,10-Methylenetetrahydromethanopterin. L-Serine + 5,6,7,8-Tetrahydromethanopterin <=> 5,10-Methylenetetrahydromethanopterin + Glycine + H2O (R09099, EC 2.1.2.1). Catalysed by glycine hydroxymethyltransferase: DWG20_08595, DWG20_15460.
D-Glycerate <=> 2-Hydroxy-3-oxopropanoate. D-Glycerate + NAD+ <=> 2-Hydroxy-3-oxopropanoate + NADH + H+ (R01745, EC 1.1.1.60). Catalysed by 2-hydroxy-3-oxopropionate reductase: DWG20_00775, DWG20_07940.
D-Glycerate <=> 2-Hydroxy-3-oxopropanoate. D-Glycerate + NADP+ <=> 2-Hydroxy-3-oxopropanoate + NADPH + H+ (R01747, EC 1.1.1.60). Catalysed by 2-hydroxy-3-oxopropionate reductase: DWG20_00775, DWG20_07940.
N-Acetyl-D-glucosamine <=> N-Acetyl-alpha-D-glucosamine 1-phosphate. N-Acetyl-D-glucosamine + ATP <=> N-Acetyl-alpha-D-glucosamine 1-phosphate + ADP (R08968, EC 2.7.1.162, 2.7.1.-). Catalysed by N-acetylmuramate 1-kinase: DWG20_03980.
Chitobiose <=> N-Acetyl-D-glucosamine. Chitobiose + H2O <=> 2 N-Acetyl-D-glucosamine (R00022, EC 3.2.1.52). Catalysed by beta-N-acetylhexosaminidase: DWG20_10965.
Uroporphyrinogen I <=> Coproporphyrinogen I. Uroporphyrinogen I <=> Coproporphyrinogen I + 4 CO2 (R04972, EC 4.1.1.37). Catalysed by uroporphyrinogen decarboxylase: DWG20_02250.
Protoporphyrin <=> Magnesium protoporphyrin. ATP + Protoporphyrin + Magnesium cation + H2O <=> ADP + Orthophosphate + Magnesium protoporphyrin + 2 H+ (R03877, EC 6.6.1.1). Catalysed by magnesium chelatase subunit D: DWG20_14495.
Heme <=> Heme O. Heme + H2O + trans,trans-Farnesyl diphosphate <=> Heme O + Diphosphate (R07411, EC 2.5.1.141). Catalysed by heme o synthase: DWG20_06750.
Heme O <=> Heme A. Heme O + H2O + 2 Acceptor <=> Heme A + 2 Reduced acceptor (R07412, EC 1.17.99.9). Catalysed by heme a synthase: DWG20_06745.
Hydroxyproline <=> L-1-Pyrroline-3-hydroxy-5-carboxylate. Hydroxyproline + NAD+ <=> L-1-Pyrroline-3-hydroxy-5-carboxylate + NADH + H+ (R03291, EC 1.5.1.2). Catalysed by pyrroline-5-carboxylate reductase: DWG20_05355.
Hydroxyproline <=> L-1-Pyrroline-3-hydroxy-5-carboxylate. Hydroxyproline + NADP+ <=> L-1-Pyrroline-3-hydroxy-5-carboxylate + NADPH + H+ (R03293, EC 1.5.1.2). Catalysed by pyrroline-5-carboxylate reductase: DWG20_05355.
alpha-D-Ribose 1-phosphate <=> D-Ribose 5-phosphate (R01057, EC 5.4.2.2). Catalysed by phosphomannomutase / phosphoglucomutase: DWG20_11680.
UMP <=> UTP. UTP + H2O <=> UMP + Diphosphate (R00662, EC 3.6.1.-). Catalysed by nucleoside triphosphate pyrophosphatase: DWG20_04215; UTP pyrophosphatase: DWG20_05090.
UMP <=> Uridine. UMP + H2O <=> Uridine + Orthophosphate (R00963, EC 3.1.3.5). Catalysed by 5'-nucleotidase: DWG20_05330; 5'/3'-nucleotidase: DWG20_08390.
UMP <=> Uracil. UMP + Diphosphate <=> Uracil + 5-Phospho-alpha-D-ribose 1-diphosphate (R00966, EC 2.4.2.9). Catalysed by uracil phosphoribosyltransferase: DWG20_08225.
Thiamin diphosphate <=> Thiamin monophosphate. Thiamin diphosphate + H2O <=> Thiamin monophosphate + Orthophosphate (R00615, EC 3.6.1.-). Catalysed by ribosome biogenesis GTPase / thiamine phosphate phosphatase: rsgA.
Thiamin diphosphate <=> Thiamin triphosphate. Thiamin diphosphate + ADP <=> Thiamin triphosphate + AMP (R11319, EC 2.7.4.3). Catalysed by adenylate kinase: DWG20_01695.
Inositol 1-phosphate <=> myo-Inositol. Inositol 1-phosphate + H2O <=> myo-Inositol + Orthophosphate (R01185, EC 3.1.3.25). Catalysed by myo-inositol-1(or 4)-monophosphatase: DWG20_05885, DWG20_08650.
Menaquinone <=> Menaquinol. Menaquinone + H+ + NADH <=> Menaquinol + NAD+ (R02964, EC 1.6.5.2). Catalysed by NAD(P)H dehydrogenase (quinone): DWG20_07385.
2-Polyprenyl-6-methoxyphenol <=> 2-Polyprenyl-6-methoxy-1,4-benzoquinone. 2-Polyprenyl-6-methoxyphenol + Oxygen <=> 2-Polyprenyl-6-methoxy-1,4-benzoquinone + H2O (R08773, EC 1.14.13.-). Catalysed by 2-octaprenyl-6-methoxyphenol hydroxylase: DWG20_10280.
2-Polyprenyl-6-methoxy-1,4-benzoquinone <=> 2-Polyprenyl-3-methyl-6-methoxy-1,4-benzoquinone. 2-Polyprenyl-6-methoxy-1,4-benzoquinone + S-Adenosyl-L-methionine <=> 2-Polyprenyl-3-methyl-6-methoxy-1,4-benzoquinone + S-Adenosyl-L-homocysteine (R08774). Catalysed by demethylmenaquinone methyltransferase / 2-methoxy-6-polyprenyl-1,4-benzoquinol methylase: DWG20_02175.
2-Polyprenyl-3-methyl-6-methoxy-1,4-benzoquinone <=> 2-Polyprenyl-3-methyl-5-hydroxy-6-methoxy-1,4-benzoquinone. 2-Polyprenyl-3-methyl-6-methoxy-1,4-benzoquinone + Reduced acceptor + Oxygen <=> 2-Polyprenyl-3-methyl-5-hydroxy-6-methoxy-1,4-benzoquinone + Acceptor + H2O (R08775, EC 1.14.13.-). Catalysed by 3-demethoxyubiquinol 3-hydroxylase: DWG20_01345.
Links Ubiquinol and Ubiquinone. 2 Ubiquinol + Oxygen + 4 H+ <=> 2 Ubiquinone + 2 H2O + 4 H+ (R11325, EC 7.1.1.7). Catalysed by cytochrome bd ubiquinol oxidase subunit I: DWG20_11340; cytochrome bd ubiquinol oxidase subunit II: cydB (DWG20_11335).
L-Homocysteine <=> L-Methionine. S-Methyl-L-methionine + L-Homocysteine <=> 2 L-Methionine (R11063, EC 2.1.1.10). Catalysed by homocysteine S-methyltransferase: DWG20_10750.
meso-2,6-Diaminoheptanedioate <=> UDP-N-acetylmuramoyl-L-alanyl-gamma-D-glutamyl-meso-2,6-diaminopimelate. ATP + UDP-N-acetylmuramoyl-L-alanyl-D-glutamate + meso-2,6-Diaminoheptanedioate <=> ADP + Orthophosphate + UDP-N-acetylmuramoyl-L-alanyl-gamma-D-glutamyl-meso-2,6-diaminopimelate (R02788, EC 6.3.2.13). Catalysed by UDP-N-acetylmuramoyl-L-alanyl-D-glutamate--2,6-diaminopimelate ligase: DWG20_04505.
UDP-N-acetylmuramoyl-L-alanyl-gamma-D-glutamyl-meso-2,6-diaminopimelate <=> UDP-N-acetylmuramoyl-L-alanyl-D-glutamyl-6-carboxy-L-lysyl-D-alanyl-D-alanine. ATP + UDP-N-acetylmuramoyl-L-alanyl-gamma-D-glutamyl-meso-2,6-diaminopimelate + D-Alanyl-D-alanine <=> ADP + Orthophosphate + UDP-N-acetylmuramoyl-L-alanyl-D-glutamyl-6-carboxy-L-lysyl-D-alanyl-D-alanine (R04617, EC 6.3.2.10). Catalysed by UDP-N-acetylmuramoyl-tripeptide--D-alanyl-D-alanine ligase: DWG20_04500.
UDP-N-acetylmuramoyl-L-alanyl-D-glutamyl-6-carboxy-L-lysyl-D-alanyl-D-alanine <=> Undecaprenyl-diphospho-N-acetylmuramoyl-L-alanyl-D-glutamyl-meso-2,6-diaminopimeloyl-D-alanyl-D-alanine. UDP-N-acetylmuramoyl-L-alanyl-D-glutamyl-6-carboxy-L-lysyl-D-alanyl-D-alanine + di-trans,poly-cis-Undecaprenyl phosphate <=> UMP + Undecaprenyl-diphospho-N-acetylmuramoyl-L-alanyl-D-glutamyl-meso-2,6-diaminopimeloyl-D-alanyl-D-alanine (R05630, EC 2.7.8.13). Catalysed by phospho-N-acetylmuramoyl-pentapeptide-transferase: DWG20_04495.
Undecaprenyl-diphospho-N-acetylmuramoyl-L-alanyl-D-glutamyl-meso-2,6-diaminopimeloyl-D-alanyl-D-alanine <=> Undecaprenyl-diphospho-N-acetylmuramoyl-(N-acetylglucosamine)-L-alanyl-D-glutamyl-meso-2,6-diaminopimeloyl-D-alanyl-D-alanine. Undecaprenyl-diphospho-N-acetylmuramoyl-L-alanyl-D-glutamyl-meso-2,6-diaminopimeloyl-D-alanyl-D-alanine + UDP-N-acetyl-alpha-D-glucosamine <=> Undecaprenyl-diphospho-N-acetylmuramoyl-(N-acetylglucosamine)-L-alanyl-D-glutamyl-meso-2,6-diaminopimeloyl-D-alanyl-D-alanine + UDP (R05032, EC 2.4.1.227). Catalysed by UDP-N-acetylglucosamine--N-acetylmuramyl-(pentapeptide) pyrophosphoryl-undecaprenol N-acetylglucosamine transferase: murG (DWG20_04480).
D-Glucuronolactone <=> D-Glucarate. D-Glucuronolactone + NAD+ + 2 H2O <=> D-Glucarate + NADH + H+ (R02957, EC 1.2.1.3). Catalysed by aldehyde dehydrogenase (NAD+): DWG20_01485.
O-Succinyl-L-homoserine <=> 2-Oxobutanoate. O-Succinyl-L-homoserine + H2O <=> 2-Oxobutanoate + Succinate + Ammonia (R00999, EC 2.5.1.48). Catalysed by cystathionine gamma-synthase: DWG20_07830.
O-Succinyl-L-homoserine <=> L-Homocysteine. O-Succinyl-L-homoserine + Hydrogen sulfide <=> L-Homocysteine + Succinate (R01288, EC 2.5.1.48, 2.5.1.-). Catalysed by cystathionine gamma-synthase: DWG20_07830; O-succinylhomoserine sulfhydrylase: DWG20_11630.
Indole-3-acetaldehyde <=> Indole-3-acetate. Indole-3-acetaldehyde + NAD+ + H2O <=> Indole-3-acetate + NADH + H+ (R02678, EC 1.2.1.3). Catalysed by aldehyde dehydrogenase (NAD+): DWG20_01485.
3,4-Dihydroxyphenylacetaldehyde <=> 3,4-Dihydroxyphenylacetate. 3,4-Dihydroxyphenylacetaldehyde + NAD+ + H2O <=> 3,4-Dihydroxyphenylacetate + NADH + H+ (R03300, EC 1.2.1.39). Catalysed by phenylacetaldehyde dehydrogenase: DWG20_08625.
3-Hydroxyanthranilate <=> Cinnavalininate. 2 3-Hydroxyanthranilate + 4 Oxygen <=> Cinnavalininate + 2 Superoxide + 2 Hydrogen peroxide + 2 H+ (R02670, EC 1.11.1.6). Catalysed by catalase: DWG20_00330.
Nicotinate D-ribonucleotide <=> Deamino-NAD+. Deamino-NAD+ + H2O <=> AMP + Nicotinate D-ribonucleotide (R03004, EC 3.6.1.22). Catalysed by NAD+ diphosphatase: DWG20_11785.
Nicotinate D-ribonucleotide <=> Nicotinate D-ribonucleoside. Nicotinate D-ribonucleotide + H2O <=> Nicotinate D-ribonucleoside + Orthophosphate (R03346, EC 3.1.3.5). Catalysed by 5'-nucleotidase: DWG20_05330; 5'/3'-nucleotidase: DWG20_08390.
NAD+ <=> NADP+. ATP + NAD+ <=> ADP + NADP+ (R00104, EC 2.7.1.23). Catalysed by NAD+ kinase: DWG20_13340.
NAD+ <=> NADP+. NADPH + NAD+ + H+ <=> NADP+ + NADH + H+ (R13176, EC 7.1.1.1). Catalysed by proton-translocating NAD(P)+ transhydrogenase subunit alpha: DWG20_05960, DWG20_05965; proton-translocating NAD(P)+ transhydrogenase subunit beta: DWG20_05955.
dGDP <=> dGTP. dGTP + Pyruvate <=> dGDP + Phosphoenolpyruvate (R01858, EC 2.7.1.40). Catalysed by pyruvate kinase: pyk.
dGDP <=> dGMP. ATP + dGMP <=> ADP + dGDP (R02090, EC 2.7.4.8). Catalysed by guanylate kinase: DWG20_02345.
dCDP <=> dCMP. ATP + dCMP <=> ADP + dCDP (R01665, EC 2.7.4.25). Catalysed by CMP/dCMP kinase: DWG20_09775.
